One subsystem of Lactobacillus paracasei subsp. paracasei JCM 8130 (Tjmoutinho/Lactobacillus), a genome-scale metabolic model of Lacticaseibacillus paracasei subsp. paracasei ATCC 25302 = DSM 5622 = JCM 8130: 11 reactions and 7 genes.
The model file names no subsystems; reactions are grouped by the subsystem or pathway that their identifiers have in BiGG, VMH, KEGG or MetaCyc, so a group may be only a fragment of its pathway.

1. CoA:apo-[acyl-carrier-protein] pantetheinephosphotransferase, EC 2.7.8.-, 2.7.8.7
   CoA + apo-ACP <=> Adenosine 3-5-bisphosphate + ACP  (cytosol)
   Genes: 1226298_._3_._peg_._2355

2. ATP:pantothenate 4'-phosphotransferase, EC 2.7.1.33
   ATP + PAN <=> ADP + H+ + 4-phosphopantothenate  (cytosol)
   Genes: 1226298_._3_._peg_._1994 or 1226298_._3_._peg_._1994

3. (R)-4'-Phosphopantothenate:L-cysteine ligase, EC 6.3.2.5
   CTP + L-Cysteine + 4-phosphopantothenate => PPi + CMP + 2 H+ + (R)-4'-Phosphopantothenoyl-L-cysteine  (cytosol)
   Genes: 1226298_._3_._peg_._1610

4. ATP:pantothenate 4'-phosphotransferase, EC 2.7.1.33
   ATP + N-Pantothenoylcysteine <=> ADP + H+ + (R)-4'-Phosphopantothenoyl-L-cysteine  (cytosol)
   Genes: 1226298_._3_._peg_._1994

5. N-[(R)-4'-Phosphopantothenoyl]-L-cysteine carboxy-lyase, EC 4.1.1.36
   H+ + (R)-4'-Phosphopantothenoyl-L-cysteine => CO2 + Phosphopantetheine  (cytosol)
   Genes: 1226298_._3_._peg_._1610 and 1226298_._3_._peg_._1610

6. ATP:pantetheine-4'-phosphate adenylyltransferase, EC 2.7.7.3
   ATP + Phosphopantetheine <=> PPi + Dephospho-CoA  (cytosol)
   Genes: 1226298_._3_._peg_._1303

7. ATP:dephospho-CoA 3'-phosphotransferase, EC 2.7.1.24
   ATP + Dephospho-CoA => ADP + CoA + H+  (cytosol)
   Genes: 1226298_._3_._peg_._1687

8. ATP:pantothenate 4'-phosphotransferase, EC 2.7.1.33, 2.7.1.34
   ATP + Pantetheine <=> ADP + H+ + Phosphopantetheine  (cytosol)
   Genes: 1226298_._3_._peg_._1994

9. (R)-4'-Phosphopantothenate:L-cysteine ligase, EC 6.3.2.5, 6.3.2.51
   ATP + L-Cysteine + 4-phosphopantothenate => PPi + AMP + 2 H+ + (R)-4'-Phosphopantothenoyl-L-cysteine  (cytosol)
   Genes: 1226298_._3_._peg_._1610

10. (R)-Pantoate:NADP+ 2-oxidoreductase, EC 1.1.1.169
   NADP + Pantoate <=> NADPH + H+ + 2-Dehydropantoate  (cytosol)
   Genes: 1226298_._3_._peg_._1418 or 1226298_._3_._peg_._1418

11. 5,10-Methylenetetrahydrofolate:3-methyl-2-oxobutanoate hydroxymethyltransferase, EC 2.1.2.11
   H2O + 3-Methyl-2-oxobutanoate + 5-10-Methylenetetrahydrofolate <=> Tetrahydrofolate + 2-Dehydropantoate  (cytosol)
   Genes: 1226298_._3_._peg_._1726

Subsystem: Pantothenate and CoA biosynthesis